Glycine, serine and threonine metabolism in Clostridioides difficile R20291
Subsystem of Clostridium difficile R20291 (csbl/Jenior_CdifficileGENRE_2021), a genome-scale metabolic model of Clostridioides difficile R20291. It holds 22 reactions and 26 genes.
The model file names no subsystems; reactions are grouped by the subsystem or pathway that their identifiers have in BiGG, VMH, KEGG or MetaCyc, so a group may be only a fragment of its pathway.

1. ATP:L-aspartate 4-phosphotransferase (rxn00337_c), EC 2.7.2.4
   ATP + L-Aspartate => ADP + 4-Phospho-L-aspartate  (cytosol)

2. L-Aspartate-4-semialdehyde:NADP+ oxidoreductase (phosphorylating) (rxn01643_c), EC 1.2.1.11
   NADPH + H+ + 4-Phospho-L-aspartate => NADP + Phosphate + L-Aspartate4-semialdehyde  (cytosol)
   Genes: 645463.3.peg.3276 or 645463.3.peg.3276

3. L-Homoserine:NAD+ oxidoreductase (rxn01301_c), EC 1.1.1.3
   NAD + L-Homoserine <=> NADH + H+ + L-Aspartate4-semialdehyde  (cytosol)

4. L-Homoserine:NADP+ oxidoreductase (rxn01302_c), EC 1.1.1.3
   NADP + L-Homoserine <=> NADPH + H+ + L-Aspartate4-semialdehyde  (cytosol)

5. ATP:(R)-glycerate 3-phosphotransferase (rxn01102_c), EC 2.7.1.31
   ATP + Glycerate => ADP + H+ + 3-Phosphoglycerate  (cytosol)
   Genes: 645463.3.peg.3090 or 645463.3.peg.1272

6. 3-Phospho-D-glycerate:NAD+ 2-oxidoreductase (rxn01101_c), EC 1.1.1.95
   NAD + 3-Phosphoglycerate <=> NADH + H+ + 3-Phosphonooxypyruvate  (cytosol)
   Genes: 645463.3.peg.910 or 645463.3.peg.3365

7. ATP:L-homoserine O-phosphotransferase (rxn01300_c), EC 2.7.1.39
   ATP + L-Homoserine => ADP + H+ + O-Phospho-L-homoserine  (cytosol)
   Genes: 645463.3.peg.2170

8. O-phospho-L-homoserine phosphate-lyase (adding water;L-threonine-forming) (rxn01069_c), EC 4.2.3.1, 4.2.99.2
   H2O + O-Phospho-L-homoserine => Phosphate + L-Threonine  (cytosol)
   Genes: 645463.3.peg.2169

9. L-threonine ammonia-lyase (2-oxobutanoate-forming) (rxn00737_c), EC 4.3.1.19
   L-Threonine => NH3 + 2-Oxobutyrate  (cytosol)
   Genes: 645463.3.peg.2565

10. L-Threonine:NAD+ oxidoreductase (rxn01068_c), EC 1.1.1.103
   NAD + L-Threonine <=> NADH + H+ + L-2-Amino-acetoacetate  (cytosol)
   Genes: 645463.3.peg.1800 or 645463.3.peg.1800

11. L-threonine acetaldehyde-lyase (glycine-forming) (rxn00541_c), EC 4.1.2.5
   L-Threonine <=> Glycine + Acetaldehyde  (cytosol)
   Genes: 645463.3.peg.2638

12. 5,10-Methylenetetrahydrofolate:glycine hydroxymethyltransferase (rxn00692_c), EC 2.1.2.1
   H2O + Glycine + 5-10-Methylenetetrahydrofolate <=> L-Serine + Tetrahydrofolate  (cytosol)
   Genes: 645463.3.peg.2775 or 645463.3.peg.2887

13. L-serine ammonia-lyase (rxn00165_c), EC 4.2.1.13, 4.3.1.17, 4.3.1.19
   L-Serine => NH3 + Pyruvate  (cytosol)
   Genes: 645463.3.peg.3274 and 645463.3.peg.3274

14. L-Serine:pyruvate aminotransferase (rxn00422_c), EC 2.6.1.51
   Pyruvate + L-Serine <=> L-Alanine + Hydroxypyruvate  (cytosol)
   Genes: 645463.3.peg.909

15. L-serine hydro-lyase [adding 1-C-(indol-3-yl)glycerol 3-phosphate; L-tryptophan and glyceraldehyde-3-phosphate-forming] (rxn01964_c), EC 4.2.1.20
   L-Serine + Indoleglycerol phosphate => H2O + L-Tryptophan + Glyceraldehyde3-phosphate  (cytosol)
   Genes: 645463.3.peg.3438

16. S-aminomethyldihydrolipoylprotein:(6S)-tetrahydrofolate aminomethyltransferase (ammonia-forming) (rxn06600_c), EC 2.1.2.10
   Tetrahydrofolate + S-Aminomethyldihydrolipoylprotein => NH3 + 5-10-Methylenetetrahydrofolate + Dihydrolipolprotein  (cytosol)

17. dihydrolipoylprotein:NAD+ oxidoreductase (rxn06493_c), EC 1.8.1.4
   NAD + Dihydrolipolprotein <=> NADH + H+ + Lipoylprotein  (cytosol)

18. glycine:lipoylprotein oxidoreductase (decarboxylating and acceptor-aminomethylating) (rxn06377_c), EC 1.4.4.2
   Glycine + H+ + Lipoylprotein => CO2 + S-Aminomethyldihydrolipoylprotein  (cytosol)
   Genes: 645463.3.peg.1659 or 645463.3.peg.1658

19. L-Arginine:glycine amidinotransferase (rxn00404_c), EC 2.1.4.1
   Glycine + L-Arginine <=> Ornithine + Glycocyamine  (cytosol)
   Genes: 645463.3.peg.2158 or 645463.3.peg.2366 or 645463.3.peg.3111

20. O-phospho-L-serine phosphohydrolase (rxn00420_c), EC 3.1.3.3
   H2O + phosphoserine => Phosphate + L-Serine  (cytosol)
   Genes: 645463.3.peg.898 or 645463.3.peg.334

21. rxn12191 (rxn12191_c), EC 1.1.1.-, 1.1.1.1
   NADP + Choline <=> NADPH + H+ + Betaine aldehyde  (cytosol)
   Genes: 645463.3.peg.2965 or 645463.3.peg.3007 or 645463.3.peg.3110 or 645463.3.peg.361

22. choline dehydrogenase (rxn10770_c), EC 1.1.1.1
   NAD + Choline <=> NADH + H+ + Betaine aldehyde  (cytosol)
   Genes: 645463.3.peg.2965 or 645463.3.peg.3007 or 645463.3.peg.3110 or 645463.3.peg.361

Genes: 645463.3.peg.3274, 645463.3.peg.3090, 645463.3.peg.1272, 645463.3.peg.2775, 645463.3.peg.2887, 645463.3.peg.3276, 645463.3.peg.2565, 645463.3.peg.909, 645463.3.peg.2170, 645463.3.peg.2158, 645463.3.peg.2366, 645463.3.peg.3111, 645463.3.peg.898, 645463.3.peg.334, 645463.3.peg.2965, 645463.3.peg.3007, 645463.3.peg.3110, 645463.3.peg.361, 645463.3.peg.2169, 645463.3.peg.1659, 645463.3.peg.1658, 645463.3.peg.910, 645463.3.peg.3365, 645463.3.peg.1800, 645463.3.peg.2638, 645463.3.peg.3438